Cardiolipin Biosynthesis CL(i-14:0/i-17:0/i-14:0/a-13:0)[rac] (PW549951)

Organism: Mus musculus
Category: Metabolic
Propagated by homology from PW477282

Summary:
Cardiolipin (CL) is an important component of the inner mitochondrial membrane where it constitutes about 20% of the total lipid composition. It is essential for the optimal function of numerous enzymes that are involved in mitochondrial energy metabolism (Wikipedia). Cardiolipin biosynthesis occurs mainly in the mitochondria, but there also exists an alternative synthesis route for CDP-diacylglycerol that takes place in the endoplasmic reticulum. This second route may supplement this pathway. All membrane-localized enzymes are coloured dark green in the image. First, dihydroxyacetone phosphate (or glycerone phosphate) from glycolysis is used by the cytosolic enzyme glycerol-3-phosphate dehydrogenase [NAD(+)] to synthesize sn-glycerol 3-phosphate. Second, the mitochondrial outer membrane enzyme glycerol-3-phosphate acyltransferase esterifies an acyl-group to the sn-1 position of sn-glycerol 3-phosphate to form 1-acyl-sn-glycerol 3-phosphate (lysophosphatidic acid or LPA). Third, the enzyme 1-acyl-sn-glycerol-3-phosphate acyltransferase converts LPA into phosphatidic acid (PA or 1,2-diacyl-sn-glycerol 3-phosphate) by esterifying an acyl-group to the sn-2 position of the glycerol backbone. PA is then transferred to the inner mitochondrial membrane to continue cardiolipin synthesis. Fourth, magnesium-dependent phosphatidate cytidylyltransferase catalyzes the conversion of PA into CDP-diacylglycerol. Fifth, CDP-diacylglycerol--glycerol-3-phosphate 3-phosphatidyltransferase synthesizes phosphatidylglycerophosphate (PGP). Sixth, phosphatidylglycerophosphatase and protein-tyrosine phosphatase dephosphorylates PGP to form phosphatidylglycerol (PG). Last, cardiolipin synthase catalyzes the synthesis of cardiolipin by transferring a phosphatidyl group from a second CDP-diacylglycerol to PG. It requires a divalent metal cation cofactor.

Reactions among these elements:
1. Dihydroxyacetone phosphate + NADH => Glycerol 3-phosphate + NAD; catalyst: Glycerol-3-phosphate dehydrogenase [NAD(+)], cytoplasmic (Gpd1)
2. Isotetradecanoyl-CoA + Glycerol 3-phosphate => Coenzyme A + LysoPA(i-14:0/0:0); catalyst: Glycerol-3-phosphate acyltransferase
3. LysoPA(i-14:0/0:0) + Isoheptadecanoyl-CoA => PA(i-14:0/i-17:0) + Coenzyme A; catalyst: 1-Acyl-sn-glycerol-3-phosphate acyltransferase epsilon
4. Cytidine triphosphate + PA(i-14:0/i-17:0) => Pyrophosphate + CDP-DG(i-14:0/i-17:0); catalyst: Phosphatidate cytidylyltransferase 2
5. CDP-DG(i-14:0/i-17:0) + Glycerol 3-phosphate => PGP(i-14:0/i-17:0) + Cytidine monophosphate; catalyst: CDP-diacylglycerol--glycerol-3-phosphate 3-phosphatidyltransferase, mitochondrial

Proteins:
Glycerol-3-phosphate dehydrogenase [NAD(+)], cytoplasmic (Gpd1, P13707); Glycerol-3-phosphate dehydrogenase [NAD(+)], cytoplasmic (Gpd1, Q5DTS5); 1-Acyl-sn-glycerol-3-phosphate acyltransferase epsilon (Agpat5, Q9D1E8); 1-acyl-sn-glycerol-3-phosphate acyltransferase epsilon (Agpat5, Q8CGN6); Phosphatidate cytidylyltransferase 2 (Cds2, Q99L43); Phosphatidate cytidylyltransferase 2 (Cds2, Q6NSU1); CDP-diacylglycerol--glycerol-3-phosphate 3-phosphatidyltransferase, mitochondrial (Pgs1, Q8BHF7); CDP-diacylglycerol--glycerol-3-phosphate 3-phosphatidyltransferase, mitochondrial (Pgs1, Q8R4R7); Phosphatidylglycerophosphatase and protein-tyrosine phosphatase 1 (Ptpmt1, Q66GT5); Phosphatidylglycerophosphatase and protein-tyrosine phosphatase 1 (Ptpmt1, Q9D622); Glycerol-3-phosphate acyltransferase; Cardiolipin synthase

Genes in the diagram:
Gpam, Crls1

Metabolites:
CDP-DG(i-14:0/a-13:0); CDP-DG(i-14:0/i-17:0); Coenzyme A; Cytidine monophosphate; Cytidine triphosphate; Dihydroxyacetone phosphate; Glycerol 3-phosphate; Hydrogen Ion; Isoheptadecanoyl-CoA; Isotetradecanoyl-CoA; LysoPA(i-14:0/0:0); NAD; NADH; PA(i-14:0/i-17:0); PG(16:0/16:0); PGP(i-14:0/i-17:0); Phosphate; Pyrophosphate; Water